119856.8 (emmamglass/PATHGENN): One carbon pool by folate
Organism: Francisella tularensis subsp. tularensis
12 reactions and 12 genes.
The model file names no subsystems; reactions are grouped by the subsystem or pathway that their identifiers have in BiGG, VMH, KEGG or MetaCyc, so a group may be only a fragment of its pathway.
Identifiers like bsed:DN745_17140 are KEGG genes, often of other species, which seem to stand in for this genome's matching genes.

1. RXN-6321 (rxn24149_c), EC 2.1.2.10
   5-Formyltetrahydrofolate + H+ → 5-10-Methenyltetrahydrofolate + H2O  (cytosol)
   Genes: bsed:DN745_17140 or ftd:AS84_179

2. Methenyltetrahydrofolate Cyclohydrolase (rxn35246_c), EC 3.5.4.9
   10-Formyltetrahydrofolate + H+ ⇌ H2O + 5-10-Methenyltetrahydrofolate  (cytosol)
   Genes: fty:CH70_1660 or fna:OOM_0403

3. Methylenetetrahydrofolate Dehydrogenase (Nadp+) (rxn32777_c), EC 1.5.1.5
   NADPH + 5-10-Methenyltetrahydrofolate ⇌ NADP + 5-10-Methylenetetrahydrofolate  (cytosol)
   Genes: fty:CH70_1660 or fna:OOM_0403

4. N2-Formyl-N1-(5-phospho-D-ribosyl)glycinamide formyltransferase (rxn35343_c), EC 2.1.2.2
   N-Formyl-GAR + 2 H+ + Tetrahydrofolate ⇌ GAR + H2O + 5-10-Methenyltetrahydrofolate  (cytosol)
   Genes: ftd:AS84_742 or ftu:FTT_0895

5. 5-Formyltetrahydrofolate Cyclo-Ligase (rxn32228_c), EC 6.3.3.2
   ATP + 5-Formyltetrahydrofolate → ADP + Phosphate + 5-10-Methenyltetrahydrofolate  (cytosol)
   Genes: ftn:FTN_1239

6. 10-Formyltetrahydrofolate:L-methionyl-tRNA N-formyltransferase (rxn30128_c), EC 2.1.2.9
   L-Methionyl-tRNA + 10-Formyltetrahydrofolate ⇌ N-Formylmethionyl-tRNA + H+ + Tetrahydrofolate  (cytosol)
   Genes: ftd:AS84_1737 or bbgw:UT28_C0001G0808 or ean:Eab7_1776

7. 5,6,7,8-Tetrahydrofolate:Nadp+ Oxidoreductase (rxn12649_c), EC 1.5.1.3
   Folate + 2 NADPH + 2 H+ ⇌ 2 NADP + Tetrahydrofolate  (cytosol)
   Genes: fty:CH70_1860 or this:HZT40_08735

8. 5,6,7,8-tetrahydrofolate:NADP+ oxidoreductase (rxn30104_c), EC 1.5.1.3
   NADP + Tetrahydrofolate ⇌ NADPH + H+ + Dihydrofolate  (cytosol)
   Genes: fty:CH70_1860 or this:HZT40_08735

9. Dihydrofolate:NAD+ oxidoreductase (rxn01601_c), EC 1.5.1.3
   Dihydrofolate + NAD ⇌ NADH + H+ + Folate  (cytosol)
   Genes: fty:CH70_1860 or this:HZT40_08735

10. 5,6,7,8-Tetrahydrofolate:NAD+ oxidoreductase (rxn14120_c), EC 1.5.1.3
   2 NAD + Tetrahydrofolate ⇌ 2 NADH + 2 H+ + Folate  (cytosol)
   Genes: fty:CH70_1860 or this:HZT40_08735

11. Dihydrofolate:NADP+ oxidoreductase (rxn01602_c), EC 1.5.1.3
   NADP + Dihydrofolate ⇌ NADPH + H+ + Folate  (cytosol)
   Genes: fty:CH70_1860 or this:HZT40_08735

12. 5,6,7,8-Tetrahydrofolate:NAD+ oxidoreductase (rxn32434_c), EC 1.5.1.3
   NADH + H+ + Dihydrofolate ⇌ NAD + Tetrahydrofolate  (cytosol)
   Genes: fty:CH70_1860 or this:HZT40_08735

Genes: bsed:DN745_17140, ftd:AS84_179, fty:CH70_1860, this:HZT40_08735, fty:CH70_1660, fna:OOM_0403, ftd:AS84_742, ftu:FTT_0895, ftn:FTN_1239, ftd:AS84_1737, bbgw:UT28_C0001G0808, ean:Eab7_1776